Pyrimidine metabolism in an organism or community that the file does not name
Subsystem of gapfilled (petemeng/metagenomics-best-practices), a genome-scale metabolic model of an organism or community that the file does not name. It holds 4 reactions and 2 genes.
The model file names no subsystems; reactions are grouped by the subsystem or pathway that their identifiers have in BiGG, VMH, KEGG or MetaCyc, so a group may be only a fragment of its pathway.

1. DCMP deaminase (DCMPDA), EC 3.5.4.12
   DCMP + H2O + H+ → DUMP + Ammonium  (cytosol)
   Genes: SGB_002__k141_20443_85
   Rhea 22924, 22925; KEGG R01663; MetaNetX MNXR97185

2. DCTP deaminase (DCTPD2), EC 3.5.4.13
   CTP + H2O + H+ → Ammonium + UTP  (cytosol)
   Genes: SGB_002__k141_21507_87
   Rhea 30335, 30336; KEGG R00568; MetaNetX MNXR97202

3. DUTP:uridine 5'-phosphotransferase (DUTUP), EC 2.7.1.48
   DUTP + Uridine → DUDP + H+ + UMP  (cytosol)
   KEGG R02332; MetaNetX MNXR97823

4. Pyrimidine-nucleoside phosphorylase (cytosine) (PYNP1), EC 2.4.2.2
   Cytosine + Alpha-D-Ribose 1-phosphate ⇌ Cytidine + Phosphate  (cytosol)
   KEGG R02296; MetaNetX MNXR103376

Genes: SGB_002__k141_20443_85, SGB_002__k141_21507_87